Glucosinolate biosynthesis in Aminobacterium colombiense (strain DSM 12261 / ALA-1)
Subsystem of Path2Models BMID000000140727, a genome-scale metabolic model of Aminobacterium colombiense (strain DSM 12261 / ALA-1). It holds 3 reactions and 2 genes.
The model assigns no subsystems; reactions are grouped by the KEGG pathway of their KEGG reaction, so a group may be only a fragment of its pathway. Arrows are two-way because the pipeline did not curate directions.

- 3-methyl-2-oxobutanoate + L-glutamate <=> L-valine zwitterion + 2-oxoglutarate in the intracellular. L-Valine:2-oxoglutarate aminotransferase (EC 2.6.1.42, 2.6.1.6), encoded by AMICO_RS09385.
- 2-oxoglutarate + L-isoleucine zwitterion <=> (S)-3-methyl-2-oxovalerate + L-glutamate in the intracellular. L-Isoleucine:2-oxoglutarate aminotransferase (EC 2.6.1.42, 2.6.1.67), encoded by AMICO_RS09385.
- 4-methyl-2-oxopentanoate + L-glutamate <=> L-leucine zwitterion + 2-oxoglutarate in the intracellular. L-Leucine:2-oxoglutarate aminotransferase (EC 2.6.1.42, 2.6.1.6, 2.6.1.67), encoded by AMICO_RS09385 or MetaCyc_GHQ0_1903_MONOMER.

Genes: AMICO_RS09385, MetaCyc_GHQ0_1903_MONOMER